# Metabolic pathways - Lysobacter yananisis (part 4 of 8)
KEGG pathway lya01100
Organism: Lysobacter yananisis (Prokaryotes > Bacteria > other Gammaproteobacteria > Lysobacter)
Projected from a reference pathway through KEGG orthologs, so not all of it need apply to this organism.

## UDP-Glc biosynthesis, Glc => UDP-Glc (module M00549, complete in this genome)
3. D-Glucose 1-phosphate <=> UDP-glucose. UTP + D-Glucose 1-phosphate <=> Diphosphate + UDP-glucose (R00289, EC 2.7.7.9). Catalysed by UTP--glucose-1-phosphate uridylyltransferase: galU (RDV84_17830).

## Phosphatidylcholine (PC) biosynthesis, PE => PC (module M00091, complete in this genome)
1. Phosphatidylethanolamine <=> Phosphatidyl-N-methylethanolamine. S-Adenosyl-L-methionine + Phosphatidylethanolamine <=> S-Adenosyl-L-homocysteine + Phosphatidyl-N-methylethanolamine (R02056, EC 2.1.1.17). Catalysed by phosphatidylethanolamine/phosphatidyl-N-methylethanolamine N-methyltransferase: RDV84_11465, RDV84_24190.
2. Phosphatidyl-N-methylethanolamine <=> Phosphatidyl-N-dimethylethanolamine. S-Adenosyl-L-methionine + Phosphatidyl-N-methylethanolamine <=> S-Adenosyl-L-homocysteine + Phosphatidyl-N-dimethylethanolamine (R03424, EC 2.1.1.71). Catalysed by phosphatidylethanolamine/phosphatidyl-N-methylethanolamine N-methyltransferase: RDV84_11465, RDV84_24190.
3. Phosphatidyl-N-dimethylethanolamine <=> Phosphatidylcholine. S-Adenosyl-L-methionine + Phosphatidyl-N-dimethylethanolamine <=> S-Adenosyl-L-homocysteine + Phosphatidylcholine (R01320, EC 2.1.1.71). Catalysed by phosphatidylethanolamine/phosphatidyl-N-methylethanolamine N-methyltransferase: RDV84_11465, RDV84_24190.

## Phosphatidylethanolamine (PE) biosynthesis, PA => PS => PE (module M00093, complete in this genome)
1. Phosphatidate <=> CDP-diacylglycerol. CTP + Phosphatidate <=> Diphosphate + CDP-diacylglycerol (R01799, EC 2.7.7.41). Catalysed by phosphatidate cytidylyltransferase: RDV84_02720, RDV84_15845.
2. CDP-diacylglycerol <=> Phosphatidylserine. CDP-diacylglycerol + L-Serine <=> CMP + Phosphatidylserine (R01800, EC 2.7.8.8). Catalysed by CDP-diacylglycerol---serine O-phosphatidyltransferase: pssA (RDV84_11990), RDV84_18115.
3. Phosphatidylserine <=> Phosphatidylethanolamine. Phosphatidylserine <=> Phosphatidylethanolamine + CO2 (R02055, EC 4.1.1.65). Catalysed by phosphatidylserine decarboxylase: asd (RDV84_21495).

## GDP-Man biosynthesis, Fru-6P => GDP-Man (module M01000, complete in this genome)
1. D-Fructose 6-phosphate <=> D-Mannose 6-phosphate. D-Mannose 6-phosphate <=> D-Fructose 6-phosphate (R00772, EC 5.3.1.8). Catalysed by mannose-1-phosphate guanylyltransferase / mannose-6-phosphate isomerase: RDV84_11870.
2. D-Mannose 6-phosphate <=> D-Mannose 1-phosphate (R01818, EC 5.4.2.8). Catalysed by phosphomannomutase / phosphoglucomutase: RDV84_05345.
3. D-Mannose 1-phosphate <=> GDP-mannose. GTP + D-Mannose 1-phosphate <=> Diphosphate + GDP-mannose (R00885, EC 2.7.7.13). Catalysed by mannose-1-phosphate guanylyltransferase / mannose-6-phosphate isomerase: RDV84_11870.

## GDP-D-Rha biosynthesis, GDP-Man => GDP-D-Rha (module M01018, complete in this genome)
1. GDP-mannose <=> GDP-4-dehydro-6-deoxy-D-mannose. GDP-mannose <=> GDP-4-dehydro-6-deoxy-D-mannose + H2O (R00888, EC 4.2.1.47). Catalysed by GDPmannose 4,6-dehydratase: RDV84_11815.
2. GDP-4-dehydro-6-deoxy-D-mannose <=> GDP-6-deoxy-D-mannose. GDP-6-deoxy-D-mannose + NAD+ <=> GDP-4-dehydro-6-deoxy-D-mannose + NADH + H+ (R03397, EC 1.1.1.281). Catalysed by GDP-4-dehydro-6-deoxy-D-mannose reductase: RDV84_11810. Alternatively: GDP-6-deoxy-D-mannose + NADP+ <=> GDP-4-dehydro-6-deoxy-D-mannose + NADPH + H+ (R03399, EC 1.1.1.281). Catalysed by GDP-4-dehydro-6-deoxy-D-mannose reductase: RDV84_11810.

## Cysteine biosynthesis, homocysteine + serine => cysteine (module M00338, complete in this genome)
1. L-Serine + L-Homocysteine <=> L-Cystathionine. L-Serine + L-Homocysteine <=> L-Cystathionine + H2O (R01290, EC 4.2.1.22). Catalysed by cystathionine beta-synthase: RDV84_11780.
2. L-Cystathionine <=> L-Cysteine. L-Cystathionine + H2O <=> L-Cysteine + Ammonia + 2-Oxobutanoate (R01001, EC 4.4.1.1). Catalysed by cystathionine gamma-lyase: RDV84_11785.

## Glutathione biosynthesis, glutamate => glutathione (module M00118, complete in this genome)
1. L-Glutamate <=> gamma-L-Glutamyl-L-cysteine. ATP + L-Glutamate + L-Cysteine <=> ADP + Orthophosphate + gamma-L-Glutamyl-L-cysteine (R00894, EC 6.3.2.2). Catalysed by glutamate---cysteine ligase: RDV84_04905; glutamate---cysteine ligase / carboxylate-amine ligase: RDV84_21805.
2. gamma-L-Glutamyl-L-cysteine <=> Glutathione. ATP + gamma-L-Glutamyl-L-cysteine + Glycine <=> ADP + Orthophosphate + Glutathione (R00497, EC 6.3.2.3). Catalysed by glutathione synthase: gshB (RDV84_13185).

## Proline degradation, proline => glutamate (module M00970, complete in this genome)
1. L-Proline <=> (S)-1-Pyrroline-5-carboxylate. L-Proline + Quinone <=> (S)-1-Pyrroline-5-carboxylate + Hydroquinone (R01253, EC 1.5.5.2). Catalysed by RHH-type transcriptional regulator, proline utilization regulon repressor / proline dehydrogenase / delta 1-pyrroline-5-carboxylate dehydrogenase: putA (RDV84_05185).
2. (S)-1-Pyrroline-5-carboxylate <=> L-Glutamate 5-semialdehyde. L-Glutamate 5-semialdehyde <=> (S)-1-Pyrroline-5-carboxylate + H2O (R03314). Non-enzymatic.
3. L-Glutamate 5-semialdehyde <=> L-Glutamate. L-Glutamate 5-semialdehyde + NADP+ + H2O <=> L-Glutamate + NADPH + H+ (R13148, EC 1.2.1.88). Catalysed by RHH-type transcriptional regulator, proline utilization regulon repressor / proline dehydrogenase / delta 1-pyrroline-5-carboxylate dehydrogenase: putA.

## UDP-GlcA/GalA biosynthesis, UDP-Glc => UDP-GlcA => UDP-GalA (module M00999, complete in this genome)
1. UDP-glucose <=> UDP-glucuronate. UDP-glucose + H2O + 2 NAD+ <=> UDP-glucuronate + 2 NADH + 2 H+ (R00286, EC 1.1.1.22). Catalysed by UDPglucose 6-dehydrogenase: RDV84_18860.
2. UDP-glucuronate <=> UDP-D-galacturonate (R01385, EC 5.1.3.6). Catalysed by UDP-glucuronate 4-epimerase: RDV84_05690.

## UDP-ManNAcA biosynthesis, UDP-GlcNAc => UDP-ManNAcA (module M01014, complete in this genome)
1. UDP-N-acetyl-alpha-D-glucosamine <=> UDP-N-acetyl-D-mannosamine (R00420, EC 5.1.3.14). Catalysed by UDP-N-acetylglucosamine 2-epimerase (non-hydrolysing): wecB (RDV84_20930).
2. UDP-N-acetyl-D-mannosamine <=> UDP-N-acetyl-D-mannosaminouronate. UDP-N-acetyl-D-mannosamine + 2 NAD+ + H2O <=> UDP-N-acetyl-D-mannosaminouronate + 2 NADH + 2 H+ (R03317, EC 1.1.1.336). Catalysed by UDP-N-acetyl-D-mannosaminuronic acid dehydrogenase: wecC (RDV84_20935).

## KDO2-lipid A biosynthesis, Raetz pathway, LpxL-LpxM type (module M00060, partly present)
1. UDP-N-acetyl-alpha-D-glucosamine <=> UDP-3-O-(3-hydroxytetradecanoyl)-N-acetylglucosamine. (3R)-3-Hydroxytetradecanoyl-[acyl-carrier protein] + UDP-N-acetyl-alpha-D-glucosamine <=> Acyl-carrier protein + UDP-3-O-(3-hydroxytetradecanoyl)-N-acetylglucosamine (R04567, EC 2.3.1.129). Catalysed by UDP-N-acetylglucosamine acyltransferase: lpxA (RDV84_15815).
2. UDP-3-O-(3-hydroxytetradecanoyl)-N-acetylglucosamine <=> UDP-3-O-(3-hydroxytetradecanoyl)-D-glucosamine. UDP-3-O-(3-hydroxytetradecanoyl)-N-acetylglucosamine + H2O <=> UDP-3-O-(3-hydroxytetradecanoyl)-D-glucosamine + Acetate (R04587, EC 3.5.1.108). Catalysed by UDP-3-O-[3-hydroxymyristoyl] N-acetylglucosamine deacetylase: lpxC (RDV84_12360).
3. UDP-3-O-(3-hydroxytetradecanoyl)-D-glucosamine <=> UDP-2,3-bis(3-hydroxytetradecanoyl)glucosamine. UDP-3-O-(3-hydroxytetradecanoyl)-D-glucosamine + (3R)-3-Hydroxytetradecanoyl-[acyl-carrier protein] <=> UDP-2,3-bis(3-hydroxytetradecanoyl)glucosamine + Acyl-carrier protein (R04550, EC 2.3.1.191). Catalysed by UDP-3-O-[3-hydroxymyristoyl] glucosamine N-acyltransferase: lpxD (RDV84_15825).
4. UDP-2,3-bis(3-hydroxytetradecanoyl)glucosamine <=> Lipid X. UDP-2,3-bis(3-hydroxytetradecanoyl)glucosamine + H2O <=> UMP + Lipid X (R04549, EC 3.6.1.54). Catalysed by UDP-2,3-diacylglucosamine hydrolase: lpxH (RDV84_25345).
5. UDP-2,3-bis(3-hydroxytetradecanoyl)glucosamine + Lipid X <=> Lipid A disaccharide. UDP-2,3-bis(3-hydroxytetradecanoyl)glucosamine + Lipid X <=> UDP + Lipid A disaccharide (R04606, EC 2.4.1.182). Catalysed by lipid-A-disaccharide synthase: lpxB (RDV84_15805).
6. Lipid A disaccharide <=> 2,3,2'3'-Tetrakis(3-hydroxytetradecanoyl)-D-glucosaminyl-1,6-beta-D-glucosamine 1,4'-bisphosphate. ATP + Lipid A disaccharide <=> ADP + 2,3,2'3'-Tetrakis(3-hydroxytetradecanoyl)-D-glucosaminyl-1,6-beta-D-glucosamine 1,4'-bisphosphate (R04657, EC 2.7.1.130). Catalysed by tetraacyldisaccharide 4'-kinase: lpxK (RDV84_17305).
7. 2,3,2'3'-Tetrakis(3-hydroxytetradecanoyl)-D-glucosaminyl-1,6-beta-D-glucosamine 1,4'-bisphosphate <=> 3-Deoxy-D-manno-octulosonyl-lipid IV(A). 2,3,2'3'-Tetrakis(3-hydroxytetradecanoyl)-D-glucosaminyl-1,6-beta-D-glucosamine 1,4'-bisphosphate + CMP-3-deoxy-D-manno-octulosonate <=> 3-Deoxy-D-manno-octulosonyl-lipid IV(A) + CMP (R04658, EC 2.4.99.12). Catalysed by 3-deoxy-D-manno-octulosonic-acid transferase: waaA (RDV84_02520).
8. 3-Deoxy-D-manno-octulosonyl-lipid IV(A) <=> KDO2-lipid IVA. 3-Deoxy-D-manno-octulosonyl-lipid IV(A) + CMP-3-deoxy-D-manno-octulosonate <=> KDO2-lipid IVA + CMP (R05074, EC 2.4.99.13). Catalysed by 3-deoxy-D-manno-octulosonic-acid transferase: waaA.
9. KDO2-lipid IVA <=> Lauroyl-KDO2-lipid IV(A). Dodecanoyl-[acyl-carrier protein] + KDO2-lipid IVA <=> Lauroyl-KDO2-lipid IV(A) + Acyl-carrier protein (R05146, EC 2.3.1.241). Catalysed by Kdo2-lipid IVA lauroyltransferase/acyltransferase: lpxL (RDV84_02525), RDV84_04820.
10. Lauroyl-KDO2-lipid IV(A) <=> KDO2-lipid A. Reaction R05075. No gene is listed for this step.

## Reductive citrate cycle (Arnon-Buchanan cycle) (module M00173, partly present)
1. Acetyl-CoA <=> Pyruvate. Reaction R01196 or R10866. No gene is listed for this step.
2. Pyruvate <=> Phosphoenolpyruvate. ATP + Pyruvate + H2O <=> AMP + Phosphoenolpyruvate + Orthophosphate (R00199, EC 2.7.9.2). Catalysed by pyruvate, water dikinase: ppsA (RDV84_18020).
3. Phosphoenolpyruvate <=> Oxaloacetate. Orthophosphate + Oxaloacetate <=> H2O + Phosphoenolpyruvate + CO2 (R00345, EC 4.1.1.31). Catalysed by phosphoenolpyruvate carboxylase: ppc (RDV84_09080).
4. Oxaloacetate <=> (S)-Malate. Reaction R00342 (RDV84_14200), as in step 10 of module M00009.
5. (S)-Malate <=> Fumarate. Reaction R01082 (RDV84_17145, RDV84_18800), as in step 9 of module M00009.
6. Fumarate <=> Succinate. Reaction R02164 (sdhA, RDV84_17255, sdhC, sdhD), as in step 8 of module M00009.
7. Succinate <=> Succinyl-CoA. Reaction R00405 (sucD, sucC), as in step 7 of module M00009.
8. Succinyl-CoA <=> 2-Oxoglutarate. Reaction R01197. No gene is listed for this step.
9. 2-Oxoglutarate <=> Isocitrate. Reaction R00267 (icd), as in step 3 of module M00009.
10. Isocitrate <=> cis-Aconitate. Reaction R01900 (acnB, acnA), as in step 2 of module M00009.
11. cis-Aconitate <=> Citrate. Reaction R01325 (acnB, acnA), as in step 2 of module M00009.
12. Citrate <=> (3S)-Citryl-CoA. Reaction R01322. No gene is listed for this step.
13. (3S)-Citryl-CoA <=> Oxaloacetate + Acetyl-CoA. Reaction R00354. No gene is listed for this step.

## Methionine salvage pathway (module M00034, partly present)
1. L-Methionine <=> S-Adenosyl-L-methionine. Orthophosphate + Diphosphate + S-Adenosyl-L-methionine <=> ATP + L-Methionine + H2O (R00177, EC 2.5.1.6). Catalysed by S-adenosylmethionine synthetase: metK (RDV84_01430).
2. S-Adenosyl-L-methionine <=> S-Adenosylmethioninamine. S-Adenosyl-L-methionine + H+ <=> S-Adenosylmethioninamine + CO2 (R00178, EC 4.1.1.50). Catalysed by S-adenosylmethionine decarboxylase: speD (RDV84_11715).
3. S-Adenosylmethioninamine <=> 5'-Methylthioadenosine. S-Adenosylmethioninamine + Putrescine <=> 5'-Methylthioadenosine + Spermidine (R01920, EC 2.5.1.16). Catalysed by spermidine synthase: speE (RDV84_05395).
4. 5'-Methylthioadenosine <=> 5-Methylthio-D-ribose. Reaction R01401. No gene is listed for this step.
5. 5-Methylthio-D-ribose <=> S-Methyl-5-thio-D-ribose 1-phosphate. Reaction R04143. No gene is listed for this step.
Alternative to steps 4-5: 5'-Methylthioadenosine <=> S-Methyl-5-thio-D-ribose 1-phosphate. 5'-Methylthioadenosine + Orthophosphate <=> Adenine + S-Methyl-5-thio-D-ribose 1-phosphate (R01402, EC 2.4.2.28). Catalysed by purine-nucleoside/S-methyl-5'-thioadenosine phosphorylase / adenosine deaminase: pgeF (RDV84_12465).
6. S-Methyl-5-thio-D-ribose 1-phosphate <=> S-Methyl-5-thio-D-ribulose 1-phosphate (R04420, EC 5.3.1.23). Catalysed by methylthioribose-1-phosphate isomerase: mtnA (RDV84_18645).
7. S-Methyl-5-thio-D-ribulose 1-phosphate <=> 2,3-Diketo-5-methylthiopentyl-1-phosphate. S-Methyl-5-thio-D-ribulose 1-phosphate <=> 2,3-Diketo-5-methylthiopentyl-1-phosphate + H2O (R07392, EC 4.2.1.109). Catalysed by methylthioribulose-1-phosphate dehydratase: RDV84_22520.
8. 2,3-Diketo-5-methylthiopentyl-1-phosphate <=> 2-Hydroxy-3-keto-5-methylthiopentenyl-1-phosphate. Reaction R07393. No gene is listed for this step.
9. 2-Hydroxy-3-keto-5-methylthiopentenyl-1-phosphate <=> 1,2-Dihydroxy-5-(methylthio)pent-1-en-3-one. Reaction R07394. No gene is listed for this step.
Alternative to steps 8-9: 2,3-Diketo-5-methylthiopentyl-1-phosphate <=> 1,2-Dihydroxy-5-(methylthio)pent-1-en-3-one. 2,3-Diketo-5-methylthiopentyl-1-phosphate + H2O <=> 1,2-Dihydroxy-5-(methylthio)pent-1-en-3-one + Orthophosphate (R07395, EC 3.1.3.77). Catalysed by enolase-phosphatase E1: mtnC (RDV84_22530).
10. 1,2-Dihydroxy-5-(methylthio)pent-1-en-3-one <=> 4-Methylthio-2-oxobutanoic acid. 1,2-Dihydroxy-5-(methylthio)pent-1-en-3-one + Oxygen <=> 4-Methylthio-2-oxobutanoic acid + Formate (R07364, EC 1.13.11.54). Catalysed by 1,2-dihydroxy-3-keto-5-methylthiopentene dioxygenase: RDV84_22525.
11. 4-Methylthio-2-oxobutanoic acid => L-Methionine. Reaction R07396 or R12507. No gene is listed for this step.

## C5 isoprenoid biosynthesis, non-mevalonate pathway (module M00096, partly present)
1. D-Glyceraldehyde 3-phosphate + Pyruvate <=> 1-Deoxy-D-xylulose 5-phosphate. Pyruvate + D-Glyceraldehyde 3-phosphate <=> 1-Deoxy-D-xylulose 5-phosphate + CO2 (R05636, EC 2.2.1.7). Catalysed by 1-deoxy-D-xylulose-5-phosphate synthase: dxs (RDV84_14975).
2. 1-Deoxy-D-xylulose 5-phosphate <=> 2-C-Methyl-D-erythritol 4-phosphate. 2-C-Methyl-D-erythritol 4-phosphate + NADP+ <=> 1-Deoxy-D-xylulose 5-phosphate + NADPH + H+ (R05688, EC 1.1.1.267). Catalysed by 1-deoxy-D-xylulose-5-phosphate reductoisomerase: RDV84_15840.
3. 2-C-Methyl-D-erythritol 4-phosphate <=> 4-(Cytidine 5'-diphospho)-2-C-methyl-D-erythritol. 2-C-Methyl-D-erythritol 4-phosphate + CTP <=> 4-(Cytidine 5'-diphospho)-2-C-methyl-D-erythritol + Diphosphate (R05633, EC 2.7.7.60). Catalysed by 2-C-methyl-D-erythritol 4-phosphate cytidylyltransferase: ispD (RDV84_24740).
4. 4-(Cytidine 5'-diphospho)-2-C-methyl-D-erythritol <=> 2-Phospho-4-(cytidine 5'-diphospho)-2-C-methyl-D-erythritol. 4-(Cytidine 5'-diphospho)-2-C-methyl-D-erythritol + ATP <=> 2-Phospho-4-(cytidine 5'-diphospho)-2-C-methyl-D-erythritol + ADP (R05634, EC 2.7.1.148). Catalysed by 4-diphosphocytidyl-2-C-methyl-D-erythritol kinase: ispE (RDV84_13865).
5. 2-Phospho-4-(cytidine 5'-diphospho)-2-C-methyl-D-erythritol <=> 2-C-Methyl-D-erythritol 2,4-cyclodiphosphate. 2-Phospho-4-(cytidine 5'-diphospho)-2-C-methyl-D-erythritol <=> 2-C-Methyl-D-erythritol 2,4-cyclodiphosphate + CMP (R05637, EC 4.6.1.12). Catalysed by 2-C-methyl-D-erythritol 2,4-cyclodiphosphate synthase: ispF (RDV84_24735).
6. 2-C-Methyl-D-erythritol 2,4-cyclodiphosphate <=> 1-Hydroxy-2-methyl-2-butenyl 4-diphosphate. 2-C-Methyl-D-erythritol 2,4-cyclodiphosphate + 2 Reduced ferredoxin <=> 1-Hydroxy-2-methyl-2-butenyl 4-diphosphate + H2O + 2 Oxidized ferredoxin (R08689, EC 1.17.7.1). Catalysed by (E)-4-hydroxy-3-methylbut-2-enyl-diphosphate synthase: ispG (RDV84_23405). Alternatively: 1-Hydroxy-2-methyl-2-butenyl 4-diphosphate + H2O + Oxidized flavodoxin <=> 2-C-Methyl-D-erythritol 2,4-cyclodiphosphate + Reduced flavodoxin (R10859, EC 1.17.7.3). Catalysed by (E)-4-hydroxy-3-methylbut-2-enyl-diphosphate synthase: ispG.
7. 1-Hydroxy-2-methyl-2-butenyl 4-diphosphate <=> Isopentenyl diphosphate. 1-Hydroxy-2-methyl-2-butenyl 4-diphosphate + 2 Reduced ferredoxin + 2 H+ <=> Isopentenyl diphosphate + 2 Oxidized ferredoxin + H2O (R05884, EC 1.17.7.4). Catalysed by 4-hydroxy-3-methylbut-2-en-1-yl diphosphate reductase: ispH (RDV84_16205).
8. Isopentenyl diphosphate <=> Dimethylallyl diphosphate. Reaction R01123. No gene is listed for this step.

## Pimeloyl-ACP biosynthesis, BioC-BioH pathway, malonyl-ACP => pimeloyl-ACP (module M00572, partly present)
1. Malonyl-[acyl-carrier protein] <=> Malonyl-[acp] methyl ester. S-Adenosyl-L-methionine + Malonyl-[acyl-carrier protein] <=> S-Adenosyl-L-homocysteine + Malonyl-[acp] methyl ester (R09543, EC 2.1.1.197). Catalysed by malonyl-CoA O-methyltransferase: bioC (RDV84_06170).
2. Malonyl-[acp] methyl ester <=> 3-Ketoglutaryl-[acp] methyl ester. Malonyl-[acp] methyl ester + Malonyl-[acyl-carrier protein] <=> 3-Ketoglutaryl-[acp] methyl ester + CO2 + Acyl-carrier protein (R10115, EC 2.3.1.179, 2.3.1.41). Catalysed by 3-oxoacyl-[acyl-carrier-protein] synthase I: RDV84_08560; 3-oxoacyl-[acyl-carrier-protein] synthase II: fabF.
3. 3-Ketoglutaryl-[acp] methyl ester <=> 3-Hydroxyglutaryl-[acp] methyl ester. 3-Ketoglutaryl-[acp] methyl ester + NADPH + H+ <=> 3-Hydroxyglutaryl-[acp] methyl ester + NADP+ (R10116, EC 1.1.1.100). Catalysed by 3-oxoacyl-[acyl-carrier protein] reductase: fabG, RDV84_10555, RDV84_19060, RDV84_21245.
4. 3-Hydroxyglutaryl-[acp] methyl ester <=> Enoylglutaryl-[acp] methyl ester. 3-Hydroxyglutaryl-[acp] methyl ester <=> Enoylglutaryl-[acp] methyl ester + H2O (R10117, EC 4.2.1.59). Catalysed by 3-hydroxyacyl-[acyl-carrier-protein] dehydratase: fabZ.
5. Enoylglutaryl-[acp] methyl ester <=> Glutaryl-[acp] methyl ester. Reaction R10118. No gene is listed for this step.
6. Glutaryl-[acp] methyl ester <=> 3-Ketopimeloyl-[acp] methyl ester. Glutaryl-[acp] methyl ester + Malonyl-[acyl-carrier protein] <=> 3-Ketopimeloyl-[acp] methyl ester + CO2 + Acyl-carrier protein (R10119, EC 2.3.1.179, 2.3.1.41). Catalysed by 3-oxoacyl-[acyl-carrier-protein] synthase I: RDV84_08560; 3-oxoacyl-[acyl-carrier-protein] synthase II: fabF.
7. 3-Ketopimeloyl-[acp] methyl ester <=> 3-Hydroxypimeloyl-[acp] methyl ester. 3-Ketopimeloyl-[acp] methyl ester + NADPH + H+ <=> 3-Hydroxypimeloyl-[acp] methyl ester + NADP+ (R10120, EC 1.1.1.100). Catalysed by 3-oxoacyl-[acyl-carrier protein] reductase: fabG, RDV84_10555, RDV84_19060, RDV84_21245.
8. 3-Hydroxypimeloyl-[acp] methyl ester <=> Enoylpimeloyl-[acp] methyl ester. 3-Hydroxypimeloyl-[acp] methyl ester <=> Enoylpimeloyl-[acp] methyl ester + H2O (R10121, EC 4.2.1.59). Catalysed by 3-hydroxyacyl-[acyl-carrier-protein] dehydratase: fabZ.
9. Enoylpimeloyl-[acp] methyl ester <=> Pimeloyl-[acyl-carrier protein] methyl ester. Reaction R10122. No gene is listed for this step.
10. Pimeloyl-[acyl-carrier protein] methyl ester <=> Pimeloyl-[acyl-carrier protein]. Pimeloyl-[acyl-carrier protein] methyl ester + H2O <=> Pimeloyl-[acyl-carrier protein] + Methanol (R09725, EC 3.1.1.85). Catalysed by pimeloyl-[acyl-carrier protein] methyl ester esterase: bioH (RDV84_06175).

## Ubiquinone biosynthesis, prokaryotes, chorismate (+ polyprenyl-PP) => ubiquinol (module M00117, partly present)
1. Chorismate <=> 4-Hydroxybenzoate. 4-Hydroxybenzoate + Pyruvate <=> Chorismate (R01302, EC 4.1.3.40). Catalysed by chorismate lyase / 3-hydroxybenzoate synthase: RDV84_08500.
2. 4-Hydroxybenzoate + all-trans-Polyprenyl diphosphate <=> 4-Hydroxy-3-polyprenylbenzoate. all-trans-Polyprenyl diphosphate + 4-Hydroxybenzoate <=> 4-Hydroxy-3-polyprenylbenzoate + Diphosphate (R05000, EC 2.5.1.39). Catalysed by 4-hydroxybenzoate polyprenyltransferase: ubiA (RDV84_06220).
3. 4-Hydroxy-3-polyprenylbenzoate <=> 2-Polyprenylphenol. Reaction R04985. No gene is listed for this step.
4. 2-Polyprenylphenol <=> 2-Polyprenyl-6-hydroxyphenol. Reaction R08768. No gene is listed for this step.
5. 2-Polyprenyl-6-hydroxyphenol <=> 2-Polyprenyl-6-methoxyphenol. 2-Polyprenyl-6-hydroxyphenol + S-Adenosyl-L-methionine <=> 2-Polyprenyl-6-methoxyphenol + S-Adenosyl-L-homocysteine (R08769, EC 2.1.1.222). Catalysed by 2-polyprenyl-6-hydroxyphenyl methylase / 3-demethylubiquinone-9 3-methyltransferase: ubiG (RDV84_22975).
6. 2-Polyprenyl-6-methoxyphenol <=> 2-Methoxy-6-all-trans-polyprenyl-1,4-benzoquinol. 2-Polyprenyl-6-methoxyphenol + Oxygen <=> 2-Methoxy-6-all-trans-polyprenyl-1,4-benzoquinol + H2O (R12658, EC 1.14.13.-). Catalysed by 2-octaprenyl-6-methoxyphenol hydroxylase: ubiH (RDV84_13460).
7. 2-Methoxy-6-all-trans-polyprenyl-1,4-benzoquinol <=> 5-Methoxy-2-methyl-3-(all-trans-polyprenyl)benzene-1,4-diol. S-Adenosyl-L-methionine + 2-Methoxy-6-all-trans-polyprenyl-1,4-benzoquinol <=> S-Adenosyl-L-homocysteine + 5-Methoxy-2-methyl-3-(all-trans-polyprenyl)benzene-1,4-diol (R09737, EC 2.1.1.201). Catalysed by demethylmenaquinone methyltransferase / 2-methoxy-6-polyprenyl-1,4-benzoquinol methylase: ubiE (RDV84_10550).
8. 5-Methoxy-2-methyl-3-(all-trans-polyprenyl)benzene-1,4-diol <=> 3-Demethylubiquinol. 5-Methoxy-2-methyl-3-(all-trans-polyprenyl)benzene-1,4-diol + Reduced acceptor + Oxygen <=> 3-Demethylubiquinol + Acceptor + H2O (R12067, EC 1.14.99.60). Catalysed by 3-demethoxyubiquinol 3-hydroxylase: RDV84_13465; 3-demethoxyubiquinol 3-hydroxylase: coq7 (RDV84_11720), RDV84_22495.
9. 3-Demethylubiquinol <=> Ubiquinol. S-Adenosyl-L-methionine + 3-Demethylubiquinol <=> S-Adenosyl-L-homocysteine + Ubiquinol (R12657, EC 2.1.1.64). Catalysed by 2-polyprenyl-6-hydroxyphenyl methylase / 3-demethylubiquinone-9 3-methyltransferase: ubiG.

## NAD biosynthesis, tryptophan => quinolinate => NAD (module M00912, partly present)
1. L-Tryptophan <=> L-Formylkynurenine. L-Tryptophan + Oxygen <=> L-Formylkynurenine (R00678, EC 1.13.11.11). Catalysed by tryptophan 2,3-dioxygenase: RDV84_11520.
2. L-Formylkynurenine <=> L-Kynurenine. Reaction R01959. No gene is listed for this step.
3. L-Kynurenine <=> 3-Hydroxy-L-kynurenine. L-Kynurenine + Oxygen + NADPH + H+ <=> 3-Hydroxy-L-kynurenine + NADP+ + H2O (R01960, EC 1.14.13.9). Catalysed by kynurenine 3-monooxygenase: RDV84_03685, RDV84_18975.
4. 3-Hydroxy-L-kynurenine <=> 3-Hydroxyanthranilate. 3-Hydroxy-L-kynurenine + H2O <=> 3-Hydroxyanthranilate + L-Alanine (R02668, EC 3.7.1.3). Catalysed by kynureninase: kynU (RDV84_18980).
5. 3-Hydroxyanthranilate <=> 2-Amino-3-carboxymuconate semialdehyde. 3-Hydroxyanthranilate + Oxygen <=> 2-Amino-3-carboxymuconate semialdehyde (R02665, EC 1.13.11.6). Catalysed by 3-hydroxyanthranilate 3,4-dioxygenase: RDV84_18995.
6. 2-Amino-3-carboxymuconate semialdehyde <=> Quinolinate. Quinolinate + H2O <=> 2-Amino-3-carboxymuconate semialdehyde (R04293). Non-enzymatic.
7. Quinolinate <=> Nicotinate D-ribonucleotide. Nicotinate D-ribonucleotide + Diphosphate + CO2 <=> Quinolinate + 5-Phospho-alpha-D-ribose 1-diphosphate (R03348, EC 2.4.2.19). Catalysed by nicotinate-nucleotide pyrophosphorylase (carboxylating): nadC (RDV84_14770).
8. Nicotinate D-ribonucleotide <=> Deamino-NAD+. ATP + Nicotinate D-ribonucleotide <=> Diphosphate + Deamino-NAD+ (R03005, EC 2.7.7.1, 2.7.7.18). Catalysed by nicotinate-nucleotide adenylyltransferase: nadD (RDV84_15520); bifunctional NMN adenylyltransferase/nudix hydrolase: RDV84_25170.
9. Deamino-NAD+ <=> NAD+. ATP + Deamino-NAD+ + L-Glutamine + H2O <=> AMP + Diphosphate + NAD+ + L-Glutamate (R00257, EC 6.3.5.1). Catalysed by NAD+ synthase (glutamine-hydrolysing): RDV84_12450.

## De novo pyrimidine biosynthesis, glutamine (+ PRPP) => UMP (module M00051, partly present)
1. L-Glutamine <=> Carbamoyl phosphate. 2 ATP + L-Glutamine + HCO3- + H2O <=> 2 ADP + Orthophosphate + L-Glutamate + Carbamoyl phosphate (R00575, EC 6.3.5.5). Catalysed by carbamoyl-phosphate synthase large subunit: carB (RDV84_21010); carbamoyl-phosphate synthase small subunit: carA (RDV84_21020).
2. Carbamoyl phosphate <=> N-Carbamoyl-L-aspartate. Carbamoyl phosphate + L-Aspartate <=> Orthophosphate + N-Carbamoyl-L-aspartate (R01397, EC 2.1.3.2). Catalysed by aspartate carbamoyltransferase catalytic subunit: RDV84_00850.
3. N-Carbamoyl-L-aspartate <=> (S)-Dihydroorotate. (S)-Dihydroorotate + H2O <=> N-Carbamoyl-L-aspartate (R01993, EC 3.5.2.3). Catalysed by dihydroorotase: RDV84_22940.
4. (S)-Dihydroorotate <=> Orotate. (S)-Dihydroorotate + Quinone <=> Orotate + Hydroquinone (R01868, EC 1.3.5.2). Catalysed by dihydroorotate dehydrogenase: RDV84_23350.
5. Orotate + 5-Phospho-alpha-D-ribose 1-diphosphate <=> Orotidine 5'-phosphate. Orotidine 5'-phosphate + Diphosphate <=> Orotate + 5-Phospho-alpha-D-ribose 1-diphosphate (R01870, EC 2.4.2.10). Catalysed by orotate phosphoribosyltransferase: pyrE (RDV84_05335).
6. Orotidine 5'-phosphate <=> UMP. Orotidine 5'-phosphate <=> UMP + CO2 (R00965, EC 4.1.1.23). Catalysed by orotidine-5'-phosphate decarboxylase: pyrF (RDV84_12150).

## Tryptophan metabolism, tryptophan => kynurenine => 2-aminomuconate (module M00038, partly present)
1. L-Tryptophan <=> L-Formylkynurenine. Reaction R00678 (RDV84_11520), as in step 1 of module M00912.
2. L-Formylkynurenine <=> L-Kynurenine. Reaction R01959. No gene is listed for this step.
3. L-Kynurenine <=> 3-Hydroxy-L-kynurenine. Reaction R01960 (RDV84_03685, RDV84_18975), as in step 3 of module M00912.
4. 3-Hydroxy-L-kynurenine <=> 3-Hydroxyanthranilate. Reaction R02668 (kynU), as in step 4 of module M00912.
5. 3-Hydroxyanthranilate <=> 2-Amino-3-carboxymuconate semialdehyde. Reaction R02665 (RDV84_18995), as in step 5 of module M00912.
6. 2-Amino-3-carboxymuconate semialdehyde <=> 2-Aminomuconate semialdehyde. 2-Amino-3-carboxymuconate semialdehyde <=> 2-Aminomuconate semialdehyde + CO2 (R04323, EC 4.1.1.45). Catalysed by aminocarboxymuconate-semialdehyde decarboxylase: RDV84_18990.
7. 2-Aminomuconate semialdehyde <=> 2-Aminomuconate. 2-Aminomuconate semialdehyde + NAD+ + H2O <=> 2-Aminomuconate + H+ + NADH (R03889, EC 1.2.1.32). Catalysed by aminomuconate-semialdehyde/2-hydroxymuconate-6-semialdehyde dehydrogenase: RDV84_19010.

## Thiamine biosynthesis, prokaryotes, AIR (+ DXP/glycine) => TMP/TPP (module M00895, partly present)
1. Sulfur-carrier protein <=> Adenylyl-[sulfur-carrier protein]. Reaction R07459. No gene is listed for this step.
2. Adenylyl-[sulfur-carrier protein] <=> Thiocarboxy-[sulfur-carrier protein]. Reaction R07461. No gene is listed for this step.
3. New starting compound: Glycine <=> Iminoglycine. Glycine + Oxygen <=> Iminoglycine + Hydrogen peroxide (R07463, EC 1.4.3.19). Catalysed by glycine oxidase: RDV84_19150.
4. 1-Deoxy-D-xylulose 5-phosphate + Iminoglycine + Thiocarboxy-[sulfur-carrier protein] <=> 2-[(2R,5Z)-2-Carboxy-4-methylthiazol-5(2H)-ylidene]ethyl phosphate. 1-Deoxy-D-xylulose 5-phosphate + Iminoglycine + Thiocarboxy-[sulfur-carrier protein] <=> 2-[(2R,5Z)-2-Carboxy-4-methylthiazol-5(2H)-ylidene]ethyl phosphate + Sulfur-carrier protein + 2 H2O (R10247, EC 2.8.1.10). Catalysed by thiazole synthase: RDV84_01600.
5. 2-[(2R,5Z)-2-Carboxy-4-methylthiazol-5(2H)-ylidene]ethyl phosphate <=> 2-(2-Carboxy-4-methylthiazol-5-yl)ethyl phosphate. Reaction R09977. No gene is listed for this step.
6. New starting compound: Aminoimidazole ribotide <=> 4-Amino-2-methyl-5-(phosphooxymethyl)pyrimidine. Aminoimidazole ribotide + S-Adenosyl-L-methionine <=> 4-Amino-2-methyl-5-(phosphooxymethyl)pyrimidine + 5'-Deoxyadenosine + L-Methionine + Formate + CO (R03472, EC 4.1.99.17). Catalysed by phosphomethylpyrimidine synthase: thiC (RDV84_02370).
7. 4-Amino-2-methyl-5-(phosphooxymethyl)pyrimidine <=> 4-Amino-5-hydroxymethyl-2-methylpyrimidine diphosphate. ATP + 4-Amino-2-methyl-5-(phosphooxymethyl)pyrimidine <=> ADP + 4-Amino-5-hydroxymethyl-2-methylpyrimidine diphosphate (R04509, EC 2.7.4.7). Catalysed by hydroxymethylpyrimidine/phosphomethylpyrimidine kinase: thiD (RDV84_16630).
8. 4-Amino-5-hydroxymethyl-2-methylpyrimidine diphosphate + 2-(2-Carboxy-4-methylthiazol-5-yl)ethyl phosphate <=> Thiamin monophosphate. 4-Amino-5-hydroxymethyl-2-methylpyrimidine diphosphate + 2-(2-Carboxy-4-methylthiazol-5-yl)ethyl phosphate <=> Thiamin monophosphate + Diphosphate + CO2 (R10712, EC 2.5.1.3). Catalysed by thiamine-phosphate pyrophosphorylase: thiE (RDV84_02200).
9. Thiamin monophosphate <=> Thiamin diphosphate. ATP + Thiamin monophosphate <=> ADP + Thiamin diphosphate (R00617, EC 2.7.4.16). Catalysed by thiamine-monophosphate kinase: thiL (RDV84_12235).

## Tyrosine degradation, tyrosine => homogentisate (module M00044, partly present)
1. L-Tyrosine <=> 3-(4-Hydroxyphenyl)pyruvate. L-Tyrosine + 2-Oxoglutarate <=> 3-(4-Hydroxyphenyl)pyruvate + L-Glutamate (R00734, EC 2.6.1.1, 2.6.1.9). Catalysed by aspartate aminotransferase: RDV84_14190; histidinol-phosphate aminotransferase: hisC.
2. 3-(4-Hydroxyphenyl)pyruvate <=> Homogentisate. 3-(4-Hydroxyphenyl)pyruvate + Oxygen <=> Homogentisate + CO2 (R02521, EC 1.13.11.27). Catalysed by 4-hydroxyphenylpyruvate dioxygenase: hppD (RDV84_11535).
3. Homogentisate <=> 4-Maleylacetoacetate. Homogentisate + Oxygen <=> 4-Maleylacetoacetate (R02519, EC 1.13.11.5). Catalysed by homogentisate 1,2-dioxygenase: hmgA (RDV84_07075), hmgA (RDV84_11545).
